Lactobacillus collinoides DSM 20515 = JCM 1123 (Tjmoutinho/Lactobacillus): Taurine and hypotaurine metabolism
Organism: Secundilactobacillus collinoides DSM 20515 = JCM 1123
3 reactions and 9 genes.
The model file names no subsystems; reactions are grouped by the subsystem or pathway that their identifiers have in BiGG, VMH, KEGG or MetaCyc, so a group may be only a fragment of its pathway.

1. ATP:acetate phosphotransferase (rxn00225_c), EC 2.7.2.1, 2.7.2.15
   ATP + Acetate <-> ADP + Acetylphosphate  (cytosol)
   Genes: 1423733_._3_._peg_._1219 or 1423733_._3_._peg_._1220 or 1423733_._3_._peg_._2044 or 1423733_._3_._peg_._2045 or 1423733_._3_._peg_._2874

2. acetyl-CoA:phosphate acetyltransferase (rxn00173_c), EC 2.3.1.8
   Phosphate + Acetyl-CoA <-> CoA + Acetylphosphate  (cytosol)
   Genes: 1423733_._3_._peg_._3007 or 1423733_._3_._peg_._3008

3. L-arginine:taurine amidinotransferase (rxn14301_c), EC 2.1.4.1
   L-Arginine + Taurine <-> Ornithine + Taurocyamine  (cytosol)
   Genes: 1423733_._3_._peg_._1259 or 1423733_._3_._peg_._3763

Genes: 1423733_._3_._peg_._1219, 1423733_._3_._peg_._1220, 1423733_._3_._peg_._2044, 1423733_._3_._peg_._2045, 1423733_._3_._peg_._2874, 1423733_._3_._peg_._1259, 1423733_._3_._peg_._3763, 1423733_._3_._peg_._3007, 1423733_._3_._peg_._3008